Adenosylcobalamin Salvage from Cobinamide (SMP0454446)

Organism: Bacteroides eggerthii 1_2_48FAA
Category: Metabolite Pathway / Metabolic
Propagated by homology from SMP0001898

Summary
Cobinamide is incorporated from the extracellular space through a transport system into the cytosol. Once inside the cytosol, cobinamide interacts with ATP through a cobinamide adenosyl transferase resulting in the release of a triphosphate and an adenosylcobinamide. The latter compound is then phosphorylated through an ATP-dependent cobinamide kinase resulting in the release of ADP, a hydrogen ion and adenosyl-cobinamide phosphate. This last compound then interacts with GTP and a hydrogen ion through a cobinamide-P guanylyltransferase resulting in the release of a pyrophosphate and an adenosylcobinamide-GDP. A dimethylbenzimidazole interacts with a nicotinate D-ribonucleotide through a nicotinate-nucleotide dimethylbenzumidazole phosphoribosyltransferase resulting in the release of a nicotinate, a hydrogen ion and an alpha-ribazole 5' phosphate. The adenosylcobinamide-GDP and the alpha-ribazole 5' phosphate interact together through a cobalamin 5' phosphate synthase resulting in the release of a hydrogen ion, a GMP and Adenosylcobalamin 5'-phosphate. The latter compound then interacts with a water molecule through an adenosylcbalamin 5' phosphate phosphatase resulting in the release of a phosphate and a coenzyme B12. Likewise a cobalamin molecule can interact with ATP through a cobalamin adenosyltransferase resulting in the release of a triphosphate and a coenzyme B12